A KEGG organism pathway
Organism: Enterococcus faecalis DENG1 (Prokaryotes > Bacteria > Bacilli > Enterococcus)
Projected from a reference pathway through KEGG orthologs, so not all of it need apply to this organism.

Reactions
  L-Glutamate => gamma-L-Glutamyl-L-cysteine. ATP + L-Glutamate + L-Cysteine <=> ADP + Orthophosphate + gamma-L-Glutamyl-L-cysteine (R00894, EC 6.3.2.2). Catalysed by glutamate---cysteine ligase / glutathione synthase: gshA (DENG_02977).
  gamma-L-Glutamyl-L-cysteine => Glutathione. ATP + gamma-L-Glutamyl-L-cysteine + Glycine <=> ADP + Orthophosphate + Glutathione (R00497, EC 6.3.2.3). Catalysed by glutamate---cysteine ligase / glutathione synthase: gshA.
  NADPH + Glutathione disulfide => NADP+ + Glutathione. 2 Glutathione + NADP+ <=> Glutathione disulfide + NADPH + H+ (R00115, EC 1.8.1.7). Catalysed by glutathione reductase (NADPH): gsr (DENG_03159).
  NADP+ => NADPH. 6-Phospho-D-gluconate + NADP+ <=> D-Ribulose 5-phosphate + CO2 + NADPH + H+ (R01528, EC 1.1.1.44). Catalysed by 6-phosphogluconate dehydrogenase: pgd (DENG_01182), pgd (DENG_03029).
  NADP+ => NADPH. beta-D-Glucose 6-phosphate + NADP+ <=> D-Glucono-1,5-lactone 6-phosphate + NADPH + H+ (R02736, EC 1.1.1.363, 1.1.1.49). Catalysed by glucose-6-phosphate 1-dehydrogenase: g6pd (DENG_01137).

The pathway described above: Glutathione metabolism - Enterococcus faecalis DENG1
KEGG pathway efn00480
Class: Metabolism > Metabolism of other amino acids
